One subsystem of blankName (saracardoso/Metabolic_Models), a genome-scale metabolic model of Homo sapiens: 4034 reactions and 586 genes (part 18 of 20).

3545. MAR06357
   inosine [extracellular] + 2 Na+ [extracellular] => inosine [cytosol] + 2 Na+ [cytosol]
   Genes: SLC28A3
   Evidence: PMID 12856181

3546. MAR04861
   inositol [cytosol] <=> inositol [extracellular]
   Genes: SLC2A13
   Evidence: PMID 10785372, 1313850, 1992775, 3085711, 7822436, 8240303

3547. MAR08911
   inositol [extracellular] + Na+ [extracellular] => inositol [cytosol] + Na+ [cytosol]
   Genes: SLC5A3

3548. MAR04860
   inositol [cytosol] => inositol [endoplasmic reticulum]
   Evidence: PMID 10785372, 1313850, 1992775, 3085711, 7822436, 8240303 Closed in the default model.

3549. MAR08912
   inositol [extracellular] + 2 Na+ [extracellular] => inositol [cytosol] + 2 Na+ [cytosol]
   Genes: SLC5A11 or SLC5A3

3550. MAR09611
   H+ [extracellular] + inositol [extracellular] => H+ [cytosol] + inositol [cytosol]
   Genes: SLC2A13 Closed in the default model.

3551. MAR04958
   ribose [cytosol] <=> ribose [extracellular]
   Evidence: PMID 15234337

3552. Ribose Transport in via Proton Symporter
   H+ [extracellular] + ribose [extracellular] => H+ [cytosol] + ribose [cytosol]
   Evidence: PMID 15234337 Closed in the default model.

3553. MAR04983
   Na+ [extracellular] + thymidine [extracellular] => Na+ [cytosol] + thymidine [cytosol]
   Genes: SLC28A1
   Evidence: PMID 12856181, 10772724 Closed in the default model.

3554. MAR05034
   thymidine [cytosol] <=> thymidine [extracellular]
   Genes: SLC29A1 or SLC29A2
   Evidence: PMID 12838422, 12006583, 14747464, 16595656, 17187757, 17279066, 7479738

3555. MAR06356
   2 Na+ [extracellular] + thymidine [extracellular] => 2 Na+ [cytosol] + thymidine [cytosol]
   Genes: SLC28A3
   Evidence: PMID 12856181

3556. MAR05033
   thymidine [cytosol] <=> thymidine [mitochondria]
   Genes: SLC29A1
   Evidence: PMID 12838422, 12006583, 14747464, 16595656, 17187757, 17279066, 7479738

3557. MAR07726
   thymidine [cytosol] <=> thymidine [lysosome]
   Genes: SLC29A3

3558. Thymidine Transport in via Proton Symport Reversible
   H+ [extracellular] + thymidine [extracellular] <=> H+ [cytosol] + thymidine [cytosol]
   Genes: SLC28A3

3559. MAR04989
   nicotinate [cytosol] <=> nicotinate [extracellular]
   Evidence: PMID 17928533

3560. Transport of Nicotinate
   H+ [extracellular] + nicotinate [extracellular] => H+ [cytosol] + nicotinate [cytosol]
   Genes: SLC22A13
   Evidence: PMID 18411268, 15728713 Closed in the default model.

3561. Nicotinate Transport by Smct1
   Na+ [extracellular] + nicotinate [extracellular] => Na+ [cytosol] + nicotinate [cytosol]
   Genes: SLC5A8 Closed in the default model.

3562. MAR04992
   creatine [cytosol] <=> creatine [extracellular]
   Genes: SLC6A8
   Evidence: PMID 11165387, 12110547, 12145274, 15918910, 3896131, 9386672

3563. MAR08429
   creatine [extracellular] + 2 Na+ [extracellular] => creatine [cytosol] + 2 Na+ [cytosol]
   Genes: SLC6A8

3564. MAR08428
   creatine [cytosol] => creatine [mitochondria] Closed in the default model.

3565. MAR05003
   cytidine [cytosol] <=> cytidine [extracellular]
   Genes: SLC29A1 or SLC29A2
   Evidence: PMID 12838422, 12006583, 14747464, 16595656, 17187757, 17279066, 7479738

3566. MAR05038
   cytidine [extracellular] + Na+ [extracellular] => cytidine [cytosol] + Na+ [cytosol]
   Genes: SLC28A1
   Evidence: PMID 12856181, 10772724 Closed in the default model.

3567. MAR07723
   cytidine [cytosol] <=> cytidine [mitochondria]
   Genes: SLC29A1

3568. MAR08447
   cytidine [cytosol] => cytidine [nucleus] Closed in the default model.

3569. MAR07722
   cytidine [cytosol] <=> cytidine [lysosome]
   Genes: SLC29A3

3570. Cytidine Transport in via Proton Symport, Reversible
   cytidine [extracellular] + H+ [extracellular] <=> cytidine [cytosol] + H+ [cytosol]
   Genes: SLC28A3

3571. MAR06361
   cytidine [extracellular] + 2 Na+ [extracellular] => cytidine [cytosol] + 2 Na+ [cytosol]
   Genes: SLC28A3
   Evidence: PMID 12856181

3572. MAR05008
   deoxyuridine [cytosol] <=> deoxyuridine [extracellular]
   Genes: SLC29A1 or SLC29A2
   Evidence: PMID 12838422, 12006583, 14747464, 16595656, 17187757, 17279066, 7479738

3573. MAR06352
   deoxyuridine [extracellular] + Na+ [extracellular] => deoxyuridine [cytosol] + Na+ [cytosol]
   Genes: SLC28A2 or SLC28A1 or SLC28A3
   Evidence: PMID 12856181, 10772724 Closed in the default model.

3574. MAR08868
   deoxyuridine [cytosol] => deoxyuridine [nucleus] Closed in the default model.

3575. MAR06362
   deoxyuridine [extracellular] + 2 Na+ [extracellular] => deoxyuridine [cytosol] + 2 Na+ [cytosol]
   Genes: SLC28A3
   Evidence: PMID 12856181

3576. MAR05013
   spermine [cytosol] <=> spermine [extracellular]
   Genes: SLC22A1
   Evidence: PMID 1526979

3577. Spermine Transport via Proton Antiport
   H+ [cytosol] + spermine [extracellular] => H+ [extracellular] + spermine [cytosol]
   Evidence: PMID 21749716 Closed in the default model.

3578. MAR05021
   ascorbate [extracellular] + Na+ [extracellular] => ascorbate [cytosol] + Na+ [cytosol]
   Genes: SLC23A2 or SLC23A1
   Evidence: PMID 14977409

3579. MAR08618
   ascorbate [cytosol] <=> ascorbate [extracellular]

3580. MAR06275
   ascorbate [extracellular] + 2 Na+ [extracellular] => ascorbate [cytosol] + 2 Na+ [cytosol]
   Genes: SLC23A2 or SLC23A1
   Evidence: PMID 12845532

3581. Transport of L-Ascorbate by Svct1 Or Svct2 Transporter
   ascorbate [extracellular] + ATP [cytosol] + H2O [cytosol] + 2 Na+ [extracellular] => ADP [cytosol] + ascorbate [cytosol] + H+ [cytosol] + 2 Na+ [cytosol] + Pi [cytosol]
   Genes: SLC23A2 or SLC23A1
   Evidence: PMID 18094143, 11396616, 17222174

3582. MAR05035
   uridine [cytosol] <=> uridine [extracellular]
   Genes: SLC29A1 or SLC29A2
   Evidence: PMID 12838422, 12006583, 14747464, 16595656, 17187757, 17279066, 7479738

3583. MAR06351
   Na+ [extracellular] + uridine [extracellular] => Na+ [cytosol] + uridine [cytosol]
   Genes: SLC28A2 or SLC28A1
   Evidence: PMID 12856181, 10772724 Closed in the default model.

3584. MAR07719
   uridine [cytosol] <=> uridine [mitochondria]
   Genes: SLC29A1

3585. MAR08862
   uridine [cytosol] => uridine [nucleus] Closed in the default model.

3586. MAR07718
   uridine [cytosol] <=> uridine [lysosome]
   Genes: SLC29A3

3587. Uridine Transport in via Proton Symport Reversible
   H+ [extracellular] + uridine [extracellular] <=> H+ [cytosol] + uridine [cytosol]
   Genes: SLC28A3

3588. MAR06358
   2 Na+ [extracellular] + uridine [extracellular] => 2 Na+ [cytosol] + uridine [cytosol]
   Genes: SLC28A3
   Evidence: PMID 12856181

3589. MAR05039
   deoxyadenosine [extracellular] + Na+ [extracellular] => deoxyadenosine [cytosol] + Na+ [cytosol]
   Genes: SLC28A1
   Evidence: PMID 12856181, 10772724 Closed in the default model.

3590. MAR06367
   deoxyadenosine [cytosol] <=> deoxyadenosine [extracellular]
   Genes: SLC29A1 or SLC29A2
   Evidence: PMID 12838422, 12006583, 14747464, 16595656, 17187757, 17279066, 7479738

3591. MAR06363
   deoxyadenosine [extracellular] + 2 Na+ [extracellular] => deoxyadenosine [cytosol] + 2 Na+ [cytosol]
   Genes: SLC28A3
   Evidence: PMID 12856181

3592. MAR05040
   deoxycytidine [extracellular] + Na+ [extracellular] => deoxycytidine [cytosol] + Na+ [cytosol]
   Genes: SLC28A1
   Evidence: PMID 12856181, 10772724 Closed in the default model.

3593. MAR06368
   deoxycytidine [cytosol] <=> deoxycytidine [extracellular]
   Genes: SLC29A1 or SLC29A2
   Evidence: PMID 12838422, 12006583, 14747464, 16595656, 17187757, 17279066, 7479738

3594. MAR06364
   deoxycytidine [extracellular] + 2 Na+ [extracellular] => deoxycytidine [cytosol] + 2 Na+ [cytosol]
   Genes: SLC28A3
   Evidence: PMID 12856181

3595. MAR08475
   deoxycytidine [cytosol] <=> deoxycytidine [mitochondria]
   Genes: SLC29A1 or SLC29A2
   Evidence: PMID 12838422, 12006583, 14747464, 16595656, 17187757, 17279066, 7479738

3596. MAR08476
   deoxycytidine [cytosol] <=> deoxycytidine [nucleus]
   Genes: SLC29A1 or SLC29A2
   Evidence: PMID 12838422, 12006583, 14747464, 16595656, 17187757, 17279066, 7479738

3597. MAR05041
   deoxyguanosine [extracellular] + Na+ [extracellular] => deoxyguanosine [cytosol] + Na+ [cytosol]
   Genes: SLC28A2
   Evidence: PMID 12856181, 10772724 Closed in the default model.

3598. MAR06366
   deoxyguanosine [cytosol] <=> deoxyguanosine [extracellular]
   Genes: SLC29A1 or SLC29A2
   Evidence: PMID 12838422, 12006583, 14747464, 16595656, 17187757, 17279066, 7479738

3599. MAR06359
   deoxyguanosine [extracellular] + 2 Na+ [extracellular] => deoxyguanosine [cytosol] + 2 Na+ [cytosol]
   Genes: SLC28A3
   Evidence: PMID 12856181

3600. MAR04997
   deoxyguanosine [cytosol] => deoxyguanosine [mitochondria]
   Genes: SLC29A1 or SLC29A2
   Evidence: PMID 12006583, 16595656, 17187757, 3566277

3601. MAR05444
   ATP [cytosol] + H2O [cytosol] + S-glutathionyl-2-4-dinitrobenzene [cytosol] => ADP [cytosol] + H+ [cytosol] + Pi [cytosol] + S-glutathionyl-2-4-dinitrobenzene [extracellular]
   Genes: ABCC5

3602. MAR05445
   ATP [cytosol] + H2O [cytosol] + S-glutathionyl-ethacrynic acid [cytosol] => ADP [cytosol] + H+ [cytosol] + Pi [cytosol] + S-glutathionyl-ethacrynic acid [extracellular]
   Genes: ABCC5

3603. MAR05987
   Fe2+ [extracellular] + H+ [extracellular] => Fe2+ [cytosol] + H+ [cytosol]
   Genes: SLC11A1 or SLC11A2 or SLC40A1
   Evidence: PMID 14530970

3604. MAR09197
   Fe2+ [cytosol] => Fe2+ [extracellular]
   Genes: SLC40A1

3605. MAR05420
   Fe2+ [cytosol] => Fe2+ [mitochondria]
   Genes: SLC25A37 or SLC25A28

3606. Transport of Iron (Fe2+), Mitochondrial
   Fe2+ [cytosol] + H+ [inner mitochondria] => Fe2+ [mitochondria] + H+ [mitochondria]
   Evidence: PMID 10383398, 12755454 Closed in the default model.

3607. MAR05989
   H+ [extracellular] + zinc [extracellular] => H+ [cytosol] + zinc [cytosol]
   Genes: SLC7A6 or SLC39A14 or SLC11A2 or SLC39A8 or SLC39A5 or SLC39A6 or SLC39A3 or SLC39A1 or SLC39A4 or SLC39A2 or SLC39A10
   Evidence: PMID 14530970

3608. MAR06370
   zinc [cytosol] => zinc [extracellular]
   Genes: SLC30A1
   Evidence: PMID 12748859

3609. MAR06059
   H+ [extracellular] + thiamin [extracellular] => H+ [cytosol] + thiamin [cytosol]
   Genes: SLC19A2 or SLC19A3
   Evidence: PMID 14770311

3610. Transport of Thiamine
   ATP [cytosol] + H2O [cytosol] + thiamin [cytosol] => ADP [cytosol] + H+ [cytosol] + Pi [cytosol] + thiamin [extracellular]
   Evidence: PMID 10964259, 8254515 Closed in the default model.

3611. Thiamine Transprot (Passive - Red Blood Cell)
   thiamin [extracellular] => thiamin [cytosol]
   Evidence: PMID 21749716 Closed in the default model.

3612. Thiamine Transport in via Proton Antiport
   H+ [cytosol] + thiamin [extracellular] => H+ [extracellular] + thiamin [cytosol]
   Genes: SLC19A2 or SLC19A3 Closed in the default model.

3613. MAR06109
   bilirubin [extracellular] + HCO3- [cytosol] + S-glutathionyl-2-4-dinitrobenzene [cytosol] => bilirubin [cytosol] + HCO3- [extracellular] + S-glutathionyl-2-4-dinitrobenzene [extracellular]
   Genes: SLCO1A2 and SLCO1B3
   Evidence: PMID 14579113, 11076396 Closed in the default model.

3614. MAR06110
   bilirubin [extracellular] + HCO3- [cytosol] + S-glutathionyl-ethacrynic acid [cytosol] => bilirubin [cytosol] + HCO3- [extracellular] + S-glutathionyl-ethacrynic acid [extracellular]
   Genes: SLCO1A2 and SLCO1B3
   Evidence: PMID 14579113, 11076396 Closed in the default model.

3615. MAR06185
   HCO3- [cytosol] + prostaglandin D2 [extracellular] + S-glutathionyl-2-4-dinitrobenzene [cytosol] => HCO3- [extracellular] + prostaglandin D2 [cytosol] + S-glutathionyl-2-4-dinitrobenzene [extracellular]
   Genes: SLCO1B1
   Evidence: PMID 14579113, 11076396 Closed in the default model.

3616. MAR06186
   HCO3- [cytosol] + prostaglandin D2 [extracellular] + S-glutathionyl-ethacrynic acid [cytosol] => HCO3- [extracellular] + prostaglandin D2 [cytosol] + S-glutathionyl-ethacrynic acid [extracellular]
   Genes: SLCO1B1
   Evidence: PMID 14579113, 11076396 Closed in the default model.

3617. MAR06200
   HCO3- [cytosol] + prostaglandin F2alpha [extracellular] + S-glutathionyl-2-4-dinitrobenzene [cytosol] => HCO3- [extracellular] + prostaglandin F2alpha [cytosol] + S-glutathionyl-2-4-dinitrobenzene [extracellular]
   Genes: SLCO1B1
   Evidence: PMID 14579113, 11076396 Closed in the default model.

3618. MAR06201
   HCO3- [cytosol] + prostaglandin F2alpha [extracellular] + S-glutathionyl-ethacrynic acid [cytosol] => HCO3- [extracellular] + prostaglandin F2alpha [cytosol] + S-glutathionyl-ethacrynic acid [extracellular]
   Genes: SLCO1B1
   Evidence: PMID 14579113, 11076396 Closed in the default model.

3619. MAR06354
   deoxyinosine [extracellular] + Na+ [extracellular] => deoxyinosine [cytosol] + Na+ [cytosol]
   Genes: SLC28A2 or SLC28A3
   Evidence: PMID 12856181, 10772724 Closed in the default model.

3620. MAR06369
   deoxyinosine [cytosol] => deoxyinosine [extracellular]
   Genes: SLC29A1 or SLC29A2
   Evidence: PMID 12838422, 12006583, 14747464, 16595656, 17187757, 17279066, 7479738

3621. MAR06365
   deoxyinosine [extracellular] + 2 Na+ [extracellular] => deoxyinosine [cytosol] + 2 Na+ [cytosol]
   Genes: SLC28A3
   Evidence: PMID 12856181

3622. MAR06991
   nitrite [cytosol] <=> nitrite [extracellular]

3623. Nitrite Dioxide Transport, Assumed Diffusion
   H+ [extracellular] + nitrite [extracellular] => H+ [cytosol] + nitrite [cytosol] Closed in the default model.

3624. MAR07629, EC 3.6.3.8
   ATP [cytosol] + 2 Ca2+ [cytosol] + H2O [cytosol] => ADP [cytosol] + 2 Ca2+ [extracellular] + H+ [cytosol] + Pi [cytosol]
   Genes: ATP2C1 or ATP2B4 or ATP2C2 or ATP2B3 or ATP2B1 or ATP2A3 or ATP2B2 or ATP2A2 or ATP2A1 Closed in the default model.

3625. Na+/Ca2+-NH4+ Antiport
   Ca2+ [extracellular] + 4 Na+ [cytosol] + NH4+ [extracellular] => Ca2+ [cytosol] + 4 Na+ [extracellular] + NH4+ [cytosol]
   Genes: SLC24A1 or SLC24A2
   Evidence: PMID 10484410, 10662833, 11294880, 12379639, 14770312, 9478004 Closed in the default model.

3626. MAR07630
   Ca2+ [cytosol] + 3 Na+ [extracellular] => Ca2+ [extracellular] + 3 Na+ [cytosol]
   Genes: SLC8A3 or SLC8A2 or SLC8A1 Closed in the default model.

3627. Calcium (Ca+2) Transport via Diffusion (Extracellular to Cytosol)
   Ca2+ [extracellular] <=> Ca2+ [cytosol]
   Evidence: PMID 21749716

3628. MAR07631
   Ca2+ [cytosol] + K+ [cytosol] + 4 Na+ [extracellular] => Ca2+ [extracellular] + K+ [extracellular] + 4 Na+ [cytosol]
   Genes: SLC24A1 or SLC24A4 or SLC24A2 or SLC24A3 or SLC24A5 Closed in the default model.

3629. MAR07632
   Ca2+ [cytosol] + 4 Na+ [extracellular] + NH3 [cytosol] => Ca2+ [extracellular] + 4 Na+ [cytosol] + NH3 [extracellular]
   Genes: SLC24A1 or SLC24A2 Closed in the default model.

3630. Ca ATPase, EC 3.6.3.6
   ATP [cytosol] + Ca2+ [cytosol] + H2O [cytosol] => ADP [cytosol] + Ca2+ [extracellular] + H+ [extracellular] + Pi [cytosol]
   Genes: ATP2B4 or ATP2B3 or ATP2B1 or ATP2B2
   Evidence: PMID 7876199, 8396145

3631. Transport of Homocarnosine
   Ca2+ [cytosol] + H+ [extracellular] + homocarnosine [cytosol] => Ca2+ [extracellular] + H+ [cytosol] + homocarnosine [extracellular]
   Evidence: PMID 24514908 Closed in the default model.

3632. MAR07639
   D-aspartate [extracellular] + H+ [extracellular] + K+ [cytosol] + 3 Na+ [extracellular] => D-aspartate [cytosol] + H+ [cytosol] + K+ [extracellular] + 3 Na+ [cytosol]
   Genes: SLC1A3 or SLC1A6 or SLC1A1 or SLC1A2 or SLC1A7 Closed in the default model.

3633. MAR07640
   D-aspartate [cytosol] <=> D-aspartate [peroxisome]

3634. D-Aspartate Transport, Extracellular
   D-aspartate [cytosol] <=> D-aspartate [extracellular]

3635. MAR07650
   ATP [cytosol] + estradiol-17beta 3-glucuronide [cytosol] + H2O [cytosol] => ADP [cytosol] + estradiol-17beta 3-glucuronide [extracellular] + H+ [cytosol] + Pi [cytosol]
   Genes: ABCC4

3636. MAR07651
   estradiol-17beta 3-glucuronide [extracellular] + HCO3- [cytosol] => estradiol-17beta 3-glucuronide [cytosol] + HCO3- [extracellular]
   Genes: SLCO1A2 or SLCO4A1 or SLCO1B3 or SLCO1B1 or SLCO1C1

3637. MAR07649
   estradiol-17beta 3-glucuronide [cytosol] <=> estradiol-17beta 3-glucuronide [endoplasmic reticulum]
   Genes: SLCO1A2 or SLCO4A1 or SLCO1B3 or SLCO1B1 or SLCO1C1

3638. 17Beta-Estradiol 3-Glucosiduronic Acid Transport by ABCa8
   ATP [cytosol] + estradiol-17beta 3-glucuronide [extracellular] + H2O [cytosol] => ADP [cytosol] + estradiol-17beta 3-glucuronide [cytosol] + H+ [cytosol] + Pi [cytosol]
   Genes: ABCA8 Closed in the default model.

3639. MAR07666
   biotin [extracellular] + H+ [extracellular] => biotin [cytosol] + H+ [cytosol]
   Genes: SLC16A1

3640. MAR07665
   biotin [cytosol] <=> biotin [nucleus]

3641. Release of Biotin Across the Basolatral Membrane
   biotin [cytosol] => biotin [extracellular]
   Evidence: PMID 1953660, 21749321

3642. MAR07667
   ATP [cytosol] + biotin [extracellular] + H2O [cytosol] + 2 Na+ [extracellular] => ADP [cytosol] + biotin [cytosol] + H+ [cytosol] + 2 Na+ [cytosol] + Pi [cytosol]
   Genes: SLC5A6

3643. MAR09609
   biotin [extracellular] + 2 Na+ [extracellular] => biotin [cytosol] + 2 Na+ [cytosol]
   Genes: SLC5A6

3644. Biotin Transport via Sodium Symport
   ATP [cytosol] + biotin [extracellular] + H2O [cytosol] + Na+ [extracellular] => ADP [cytosol] + biotin [cytosol] + H+ [cytosol] + Na+ [cytosol] + Pi [cytosol]
   Genes: SLC5A6
   Evidence: PMID 10329687, 10334869, 12646417, 15561972, 9516450

3645. Biotin Uptake (Antiport)
   biotin [extracellular] + H+ [cytosol] => biotin [cytosol] + H+ [extracellular]
   Genes: SLC19A3
   Evidence: PMID 14770311, 15623830 Closed in the default model.

3646. MAR08015
   vitamin D3 [cytosol] => vitamin D3 [extracellular]

3647. MAR08076
   2 HCO3- [cytosol] + Na+ [cytosol] => 2 HCO3- [extracellular] + Na+ [extracellular]
   Genes: SLC4A7 or SLC4A4 or SLC4A9 or SLC4A5 Closed in the default model.

3648. MAR08077
   3 HCO3- [cytosol] + Na+ [cytosol] => 3 HCO3- [extracellular] + Na+ [extracellular]
   Genes: SLC4A7 or SLC4A4 or SLC4A9 or SLC4A5 Closed in the default model.

3649. MAR08364
   acetone [extracellular] + H+ [extracellular] => acetone [cytosol] + H+ [cytosol]
   Genes: SLC16A7 or SLC16A3 or SLC16A1

3650. MAR08365
   acetone [cytosol] + H+ [inner mitochondria] => acetone [mitochondria] + H+ [mitochondria]
   Genes: SLC16A1

3651. Free Diffusion
   acetone [mitochondria] => acetone [extracellular]
   Evidence: PMID 4358819

3652. MAR08635
   bilirubin [extracellular] + HCO3- [cytosol] => bilirubin [cytosol] + HCO3- [extracellular]
   Genes: SLCO1B1 Closed in the default model.

3653. MAR08922
   2 ATP [cytosol] + 2 H2O [cytosol] + 3 L-metanephrine [cytosol] => 2 ADP [cytosol] + 2 H+ [cytosol] + 3 L-metanephrine [extracellular] + 2 Pi [cytosol] Closed in the default model.

3654. Transport of Metanephrine
   L-metanephrine [extracellular] <=> L-metanephrine [cytosol]
   Evidence: PMID 24870542

3655. Metanephrine Secretion via Secretory Vesicle (ATP Driven), EC 1.1.1.37
   ATP [cytosol] + H2O [cytosol] + L-metanephrine [cytosol] => ADP [cytosol] + H+ [cytosol] + L-metanephrine [extracellular] + Pi [cytosol] Closed in the default model.

3656. MAR08923
   ATP [cytosol] + H2O [cytosol] + phylloquinone [extracellular] => ADP [cytosol] + H+ [cytosol] + phylloquinone [cytosol] + Pi [cytosol] Closed in the default model.

3657. Transport of Vitamin K into Lymph
   phylloquinone [cytosol] => phylloquinone [extracellular]
   Evidence: PMID 18841274 Closed in the default model.

3658. MAR08929
   D-proline [extracellular] + H+ [extracellular] => D-proline [cytosol] + H+ [cytosol]
   Genes: SLC36A1

3659. D-Proline Transport, Extracellular
   D-proline [cytosol] <=> D-proline [extracellular]

3660. MAR08932
   HCO3- [cytosol] + prostaglandin D2 [extracellular] => HCO3- [extracellular] + prostaglandin D2 [cytosol]
   Genes: SLCO2A1 Closed in the default model.

3661. MAR09178
   etiocholanolone [cytosol] <=> etiocholanolone [extracellular]

3662. MAR09180
   D-ornithine [cytosol] => D-ornithine [extracellular] Closed in the default model.

3663. Transport of Ornithine, Extracellular Space
   D-ornithine [cytosol] + H+ [extracellular] <=> D-ornithine [extracellular] + H+ [cytosol]
   Evidence: PMID 12807890

3664. MAR09195
   creatinine [cytosol] <=> creatinine [extracellular]
   Genes: SLC22A2

3665. MAR09619
   creatinine [extracellular] + H+ [extracellular] => creatinine [cytosol] + H+ [cytosol]
   Genes: SLC47A1 or SLC47A2 Closed in the default model.

3666. MAR09649
   coproporphyrin I [cytosol] <=> coproporphyrin I [extracellular]

3667. Transport by OATP1B Carriers into Extracellular Space
   coproporphyrin I [extracellular] + HCO3- [cytosol] => coproporphyrin I [cytosol] + HCO3- [extracellular]
   Genes: SLCO1B3 or SLCO1B1
   Evidence: PMID 26383540 Closed in the default model.

3668. Transport by Atb Binding Cassette Transporter ABCc2 into Extracellular Space, EC 3.6.3.44
   ATP [cytosol] + coproporphyrin I [cytosol] + H2O [cytosol] => ADP [cytosol] + coproporphyrin I [extracellular] + H+ [cytosol] + Pi [cytosol]
   Genes: ABCC2
   Evidence: PMID 19656454 Closed in the default model.

3669. MAR09650
   coproporphyrin III [cytosol] => coproporphyrin III [extracellular] Closed in the default model.

3670. Transport by OATP1B Carriers into Extracellular Space, EC 3.6.3.44
   coproporphyrin III [extracellular] + HCO3- [cytosol] => coproporphyrin III [cytosol] + HCO3- [extracellular]
   Genes: SLCO1B3 or SLCO1B1 or SLCO2B1
   Evidence: PMID 26383540

3671. Transport by Atb Binding Cassette Transporter ABCc2 into Extracellular Space
   ATP [cytosol] + coproporphyrin III [cytosol] + H2O [cytosol] => ADP [cytosol] + coproporphyrin III [extracellular] + H+ [cytosol] + Pi [cytosol]
   Genes: ABCC2 or ABCB6
   Evidence: PMID 19656454, 25573285 Closed in the default model.

3672. MAR02116
   vitamin D3 [cytosol] + H+ [inner mitochondria] => H+ [mitochondria] + vitamin D3 [mitochondria]
   Genes: FOSL1

3673. Vitamin D3 Transport from Mitochondria
   vitamin D3 [mitochondria] => vitamin D3 [cytosol]

3674. Vitamin D3 Transport in Mitochondria
   vitamin D3 [cytosol] => vitamin D3 [mitochondria] Closed in the default model.

3675. MAR02127
   calcitriol [cytosol] <=> calcitriol [mitochondria]

3676. MAR02141, EC 1.14.13.126
   calcitriol + H+ + NADPH + O2 => calcitetrol + H2O + NADP+  (mitochondria)
   Genes: CYP24A1

3677. MAR04743
   5-aminolevulinate [cytosol] <=> 5-aminolevulinate [mitochondria]

3678. MAR06332
   ATP [mitochondria] + dADP [cytosol] => ATP [cytosol] + dADP [mitochondria]
   Genes: SLC25A19
   Evidence: PMID 14598172 Closed in the default model.

3679. MAR07804
   dADP [mitochondria] + dCDP [cytosol] => dADP [cytosol] + dCDP [mitochondria]
   Genes: SLC25A19 Closed in the default model.

3680. MAR06335
   ADP [mitochondria] + dADP [cytosol] => ADP [cytosol] + dADP [mitochondria]
   Genes: SLC25A19
   Evidence: PMID 14598172 Closed in the default model.

3681. MAR07806
   dADP [mitochondria] + dGDP [cytosol] => dADP [cytosol] + dGDP [mitochondria]
   Genes: SLC25A19 Closed in the default model.

3682. MAR07812
   dADP [cytosol] + dUDP [mitochondria] => dADP [mitochondria] + dUDP [cytosol]
   Genes: SLC25A19 Closed in the default model.

3683. MAR07820
   dADP [cytosol] + dTDP [mitochondria] <=> dADP [mitochondria] + dTDP [cytosol]
   Genes: SLC25A19

3684. MAR07831
   dADP [mitochondria] + dUTP [cytosol] => dADP [cytosol] + dUTP [mitochondria]
   Genes: SLC25A19 Closed in the default model.

3685. MAR07838
   dADP [mitochondria] + dTTP [cytosol] => dADP [cytosol] + dTTP [mitochondria]
   Genes: SLC25A19 Closed in the default model.

3686. MAR07844
   dADP [mitochondria] + dCTP [cytosol] => dADP [cytosol] + dCTP [mitochondria]
   Genes: SLC25A19 Closed in the default model.

3687. MAR07847
   dADP [mitochondria] + dGTP [cytosol] => dADP [cytosol] + dGTP [mitochondria]
   Genes: SLC25A19 Closed in the default model.

3688. MAR07854
   dADP [mitochondria] + dATP [cytosol] => dADP [cytosol] + dATP [mitochondria]
   Genes: SLC25A19 Closed in the default model.

3689. MAR07808
   dTDP [cytosol] + dUDP [mitochondria] => dTDP [mitochondria] + dUDP [cytosol]
   Genes: SLC25A19 Closed in the default model.

3690. MAR07818
   dGDP [cytosol] + dTDP [mitochondria] => dGDP [mitochondria] + dTDP [cytosol]
   Genes: SLC25A19 Closed in the default model.

3691. MAR07810
   dGDP [cytosol] + dUDP [mitochondria] <=> dGDP [mitochondria] + dUDP [cytosol]
   Genes: SLC25A19

3692. MAR07829
   dGDP [mitochondria] + dUTP [cytosol] => dGDP [cytosol] + dUTP [mitochondria]
   Genes: SLC25A19 Closed in the default model.

3693. MAR06333
   ATP [mitochondria] + dGDP [cytosol] => ATP [cytosol] + dGDP [mitochondria]
   Genes: SLC25A19
   Evidence: PMID 14598172 Closed in the default model.

3694. MAR07837
   dGDP [mitochondria] + dTTP [cytosol] => dGDP [cytosol] + dTTP [mitochondria]
   Genes: SLC25A19 Closed in the default model.

3695. MAR06336
   ADP [mitochondria] + dGDP [cytosol] => ADP [cytosol] + dGDP [mitochondria]
   Genes: SLC25A19
   Evidence: PMID 14598172 Closed in the default model.

3696. MAR07843
   dCTP [cytosol] + dGDP [mitochondria] => dCTP [mitochondria] + dGDP [cytosol]
   Genes: SLC25A19 Closed in the default model.

3697. MAR07824
   dCDP [mitochondria] + dGDP [cytosol] => dCDP [cytosol] + dGDP [mitochondria]
   Genes: SLC25A19 Closed in the default model.

3698. MAR07814
   dCDP [cytosol] + dUDP [mitochondria] => dCDP [mitochondria] + dUDP [cytosol]
   Genes: SLC25A19 Closed in the default model.

3699. MAR07830
   dATP [cytosol] + dCDP [mitochondria] => dATP [mitochondria] + dCDP [cytosol]
   Genes: SLC25A19 Closed in the default model.

3700. MAR07822
   dCDP [cytosol] + dTDP [mitochondria] => dCDP [mitochondria] + dTDP [cytosol]
   Genes: SLC25A19 Closed in the default model.

3701. MAR07832
   dCDP [mitochondria] + dUTP [cytosol] => dCDP [cytosol] + dUTP [mitochondria]
   Genes: SLC25A19 Closed in the default model.

3702. MAR07825
   ADP [mitochondria] + dCDP [cytosol] => ADP [cytosol] + dCDP [mitochondria]
   Genes: SLC25A19 Closed in the default model.

3703. MAR07840
   dCDP [mitochondria] + dTTP [cytosol] => dCDP [cytosol] + dTTP [mitochondria]
   Genes: SLC25A19 Closed in the default model.

3704. MAR07826
   ATP [mitochondria] + dCDP [cytosol] => ATP [cytosol] + dCDP [mitochondria]
   Genes: SLC25A19 Closed in the default model.

3705. MAR07841
   dCDP [mitochondria] + dCTP [cytosol] => dCDP [cytosol] + dCTP [mitochondria]
   Genes: SLC25A19 Closed in the default model.

3706. MAR07852
   dCDP [mitochondria] + dGTP [cytosol] => dCDP [cytosol] + dGTP [mitochondria]
   Genes: SLC25A19 Closed in the default model.

3707. MAR07815
   ATP [mitochondria] + dTDP [cytosol] => ATP [cytosol] + dTDP [mitochondria]
   Genes: SLC25A19 Closed in the default model.

3708. MAR07827
   dTDP [mitochondria] + dUTP [cytosol] => dTDP [cytosol] + dUTP [mitochondria]
   Genes: SLC25A19 Closed in the default model.

3709. MAR07816
   ADP [mitochondria] + dTDP [cytosol] => ADP [cytosol] + dTDP [mitochondria]
   Genes: SLC25A19 Closed in the default model.

3710. MAR07836
   dTDP [mitochondria] + dTTP [cytosol] => dTDP [cytosol] + dTTP [mitochondria]
   Genes: SLC25A19 Closed in the default model.

3711. MAR07856
   dTDP [cytosol] => dTDP [nucleus] Closed in the default model.

3712. MAR07848
   dATP [cytosol] + dTDP [mitochondria] => dATP [mitochondria] + dTDP [cytosol]
   Genes: SLC25A19 Closed in the default model.

3713. MAR07850
   dGTP [cytosol] + dTDP [mitochondria] => dGTP [mitochondria] + dTDP [cytosol]
   Genes: SLC25A19 Closed in the default model.

3714. MAR06334
   ATP [mitochondria] + dUDP [cytosol] => ATP [cytosol] + dUDP [mitochondria]
   Genes: SLC25A19
   Evidence: PMID 14598172 Closed in the default model.

3715. MAR07828
   dUDP [mitochondria] + dUTP [cytosol] => dUDP [cytosol] + dUTP [mitochondria]
   Genes: SLC25A19 Closed in the default model.

3716. MAR06337
   ADP [mitochondria] + dUDP [cytosol] => ADP [cytosol] + dUDP [mitochondria]
   Genes: SLC25A19
   Evidence: PMID 14598172 Closed in the default model.

3717. MAR07835
   dTTP [cytosol] + dUDP [mitochondria] => dTTP [mitochondria] + dUDP [cytosol]
   Genes: SLC25A19 Closed in the default model.

3718. MAR07858
   dUDP [cytosol] <=> dUDP [nucleus]

3719. MAR07839
   dATP [cytosol] + dUDP [mitochondria] => dATP [mitochondria] + dUDP [cytosol]
   Genes: SLC25A19 Closed in the default model.

3720. MAR07842
   dCTP [cytosol] + dUDP [mitochondria] => dCTP [mitochondria] + dUDP [cytosol]
   Genes: SLC25A19 Closed in the default model.

3721. MAR07849
   dGTP [cytosol] + dUDP [mitochondria] => dGTP [mitochondria] + dUDP [cytosol]
   Genes: SLC25A19 Closed in the default model.

3722. MAR07851
   dGDP [mitochondria] + dGTP [cytosol] => dGDP [cytosol] + dGTP [mitochondria]
   Genes: SLC25A19 Closed in the default model.

3723. MAR07853
   dATP [cytosol] + dGDP [mitochondria] => dATP [mitochondria] + dGDP [cytosol]
   Genes: SLC25A19 Closed in the default model.

3724. MAR09179
   D-ornithine [cytosol] => D-ornithine [peroxisome] Closed in the default model.

3725. Transport of Ornithine, Peroxisomal
   D-ornithine [peroxisome] + H+ [cytosol] <=> D-ornithine [cytosol] + H+ [peroxisome]
   Evidence: PMID 12807890

3726. MAR05424
   N-acetylneuraminate [cytosol] <=> N-acetylneuraminate [nucleus]

3727. MAR08828
   PI pool [cytosol] <=> PI pool [nucleus]

3728. MAR08894
   GMP [cytosol] => GMP [nucleus] Closed in the default model.

3729. MAR07196
   H+ [cytosol] + N-acetylneuraminate [cytosol] <=> H+ [lysosome] + N-acetylneuraminate [lysosome]
   Genes: SLC17A5

3730. MAR07727
   GMP [cytosol] <=> GMP [lysosome]

3731. MAR07331
   GMP [cytosol] <=> GMP [Golgi apparatus]

3732. MAR07733
   GDP-L-fucose [cytosol] + GMP [Golgi apparatus] <=> GDP-L-fucose [Golgi apparatus] + GMP [cytosol]
   Genes: SLC35C1

3733. MAR01672
   7alpha-hydroxycholest-4-en-3-one [cytosol] <=> 7alpha-hydroxycholest-4-en-3-one [endoplasmic reticulum]
   Evidence: PMID 12543708

3734. Active Transport
   7alpha-hydroxycholest-4-en-3-one [endoplasmic reticulum] + ATP [endoplasmic reticulum] + H2O [endoplasmic reticulum] => 7alpha-hydroxycholest-4-en-3-one [cytosol] + ADP [endoplasmic reticulum] + H+ [endoplasmic reticulum] + Pi [endoplasmic reticulum]
   Evidence: PMID 12543708 Closed in the default model.

3735. Transport of 7Alpha-Hydroxycholest-4-En-3-One, Active Transport
   7alpha-hydroxycholest-4-en-3-one [cytosol] + ATP [cytosol] + H2O [cytosol] => ADP [cytosol] + H+ [cytosol] + Pi [cytosol] + 7alpha-hydroxycholest-4-en-3-one [extracellular]
   Genes: ABCB11 or ABCC3 or ABCC11
   Evidence: PMID 19498215 Closed in the default model.

3736. Transport of 7Alpha-Hydroxycholest-4-En-3-One, Sodium Symport
   7alpha-hydroxycholest-4-en-3-one [cytosol] + Na+ [cytosol] => Na+ [extracellular] + 7alpha-hydroxycholest-4-en-3-one [extracellular]
   Genes: SLC10A1
   Evidence: PMID 19498215 Closed in the default model.

3737. MAR05203
   apoB100 [cytosol] => apoB100 [endoplasmic reticulum]
   Evidence: PMID 12006608 Closed in the default model.

3738. MAR05211
   apoE [cytosol] => apoE [endoplasmic reticulum]
   Evidence: PMID 12006608 Closed in the default model.

3739. MAR09177
   etiocholanolone [cytosol] <=> etiocholanolone [endoplasmic reticulum]

3740. Transport of 3Alpha-Hydroxy-5Beta-Androstan-17-One, Endoplasmatic Reticulum
   ATP [cytosol] + etiocholanolone [endoplasmic reticulum] + H2O [cytosol] => ADP [cytosol] + etiocholanolone [cytosol] + H+ [cytosol] + Pi [cytosol]
   Evidence: PMID 15290871 Closed in the default model.

3741. Transport of 3Alpha-Hydroxy-5Beta-Androstan-17-One, Extracellular
   ATP [cytosol] + etiocholanolone [cytosol] + H2O [cytosol] => ADP [cytosol] + etiocholanolone [extracellular] + H+ [cytosol] + Pi [cytosol]
   Genes: ABCB1
   Evidence: PMID 15290871 Closed in the default model.

3742. Transport of Pristanoyl Coenzyme A, Peroxisomal
   Pristanoyl Coenzyme A [peroxisome] => Pristanoyl Coenzyme A [cytosol] Closed in the default model.

3743. Transport of Pristanoylcoa from Cytosol to Peroxisomes.
   ATP [cytosol] + H2O [cytosol] + Pristanoyl Coenzyme A [cytosol] => ADP [cytosol] + H+ [cytosol] + Pi [cytosol] + Pristanoyl Coenzyme A [peroxisome]
   Genes: ABCD3
   Evidence: PMID 11356164

3744. Phosphatidylserine Flippase
   ATP [cytosol] + H2O [cytosol] + PS-LD pool [extracellular] => ADP [cytosol] + H+ [cytosol] + Pi [cytosol] + PS-LD pool [cytosol]
   Genes: ATP8A1 or ATP10A
   Evidence: PMID 10198212, 10856717, 11353404

3745. Phosphatidylserine Flippase
   ATP [cytosol] + H2O [cytosol] + PS-LD pool [cytosol] => ADP [cytosol] + H+ [cytosol] + Pi [cytosol] + PS-LD pool [mitochondria]
   Genes: ATP8A1 or ATP10A
   Evidence: PMID 10198212, 10856717, 11353404

3746. Transport of Phosphatidylserine, EC 2.7.8.8
   PS-LD pool [extracellular] <=> PS-LD pool [cytosol]

3747. Phosphatidylserine Transport by ABCa1
   ATP [cytosol] + H2O [cytosol] + PS-LD pool [cytosol] => ADP [cytosol] + H+ [cytosol] + Pi [cytosol] + PS-LD pool [extracellular]
   Genes: ABCA1

3748. Cholesterol Ester Transporter
   cholesterol-ester pool [extracellular] <=> cholesterol-ester pool [cytosol]
   Evidence: PMID 12840657

3749. Transport of Cholesterol Ester
   cholesterol-ester pool [cytosol] => cholesterol-ester pool [extracellular] Closed in the default model.

3750. Free Diffusion
   HCO3- [cytosol] => HCO3- [mitochondria]
   Evidence: PMID 911815 Closed in the default model.

3751. Release of B12 by SIMPle Diffusion
   cobamide-coenzyme [cytosol] => cobamide-coenzyme [extracellular] Closed in the default model.

3752. Transport of Adenosylcobalamin into the Intestine
   cobamide-coenzyme [extracellular] => cobamide-coenzyme [cytosol]
   Genes: CUBN and CBLIF and AMN
   Evidence: PMID 19832808 Closed in the default model.

3753. Transport of Glycylproline by the Apical Pept1 Amino Acid Transporters
   H+ [extracellular] + Glycylproline [extracellular] => H+ [cytosol] + Glycylproline [cytosol]
   Genes: SLC15A1
   Evidence: PMID 7858848, 14965252, 14977407, 10330047 Closed in the default model.

3754. Transport of Glycylproline
   Glycylproline [cytosol] <=> Glycylproline [extracellular]
   Evidence: PMID 24870542

3755. Transport of Leucylleucine by the Apical Pept1 Amino Acid Transporters
   H+ [extracellular] + Leucylleucine [extracellular] => H+ [cytosol] + Leucylleucine [cytosol]
   Genes: SLC15A1
   Evidence: PMID 7858848, 14965252, 14977407, 10330047 Closed in the default model.

3756. Transport of Leucylleucine, Reversible
   Leucylleucine [cytosol] <=> Leucylleucine [extracellular]
   Evidence: PMID 24870542

3757. Transport of Prolylglycine by the Apical Pept1 Amino Acid Transporters
   H+ [extracellular] + L-Prolinylglycine [extracellular] => H+ [cytosol] + L-Prolinylglycine [cytosol]
   Genes: SLC15A1
   Evidence: PMID 7858848, 14965252, 14977407, 10330047 Closed in the default model.

3758. Transport of Prolylglycine
   L-Prolinylglycine [cytosol] <=> L-Prolinylglycine [extracellular]
   Evidence: PMID 24870542

3759. Vitamin Transport by ABCa4
   ATP [cytosol] + H2O [cytosol] + retinal [extracellular] => ADP [cytosol] + H+ [cytosol] + Pi [cytosol] + retinal [cytosol]
   Genes: ABCA4 Closed in the default model.

3760. Transport of Retinal
   retinal [cytosol] <=> retinal [extracellular]
   Evidence: PMID 24870542

3761. Transport of O-Propanoylcarnitine
   Na+ [cytosol] + O-propanoylcarnitine [cytosol] => Na+ [extracellular] + O-propanoylcarnitine [extracellular]
   Genes: SLC22A5

3762. Transport of O-Propanoylcarnitine
   O-propanoylcarnitine [extracellular] => O-propanoylcarnitine [cytosol] Closed in the default model.

3763. Transport of O-Propanoylcarnitine, Sodium Symport
   O-propanoylcarnitine [cytosol] => O-propanoylcarnitine [extracellular] Closed in the default model.

3764. Transport of 6Z,9Z-Octadecadienoylcarnitine
   (6Z,9Z)-octadecadienoylcarnitine [cytosol] + Na+ [cytosol] => Na+ [extracellular] + (6Z,9Z)-octadecadienoylcarnitine [extracellular]
   Genes: SLC22A5

3765. Transport of 6Z,9Z-Octadecadienoylcarnitine
   (6Z,9Z)-octadecadienoylcarnitine [extracellular] <=> (6Z,9Z)-octadecadienoylcarnitine [cytosol]

3766. Transport of L-Oleoylcarnitine
   Na+ [cytosol] + octadecenoylcarnitine(5) [cytosol] => Na+ [extracellular] + octadecenoylcarnitine(5) [extracellular]
   Genes: SLC22A5

3767. Transport of L-Oleoylcarnitine
   octadecenoylcarnitine(5) [extracellular] <=> octadecenoylcarnitine(5) [cytosol]

3768. Transport of O-Octadecanoyl-R-Carnitine
   Na+ [cytosol] + stearoylcarnitine [cytosol] => Na+ [extracellular] + stearoylcarnitine [extracellular]
   Genes: SLC22A5

3769. Transport of O-Octadecanoyl-R-Carnitine
   stearoylcarnitine [extracellular] <=> stearoylcarnitine [cytosol]

3770. Transport of Palmitoleoyl-Carnitine
   Na+ [cytosol] + palmitoleoyl-carnitine [cytosol] => Na+ [extracellular] + palmitoleoyl-carnitine [extracellular]
   Genes: SLC22A5

3771. Transport of Palmitoleoyl-Carnitine
   palmitoleoyl-carnitine [extracellular] <=> palmitoleoyl-carnitine [cytosol]

3772. Transport of Elaidic Carnitine, Sodium Symport, EC 3.1.1.4
   (9E)-octadecenoylcarnitine [cytosol] + Na+ [cytosol] <=> Na+ [extracellular] + (9E)-octadecenoylcarnitine [extracellular]

3773. Transport of Elaidic Carnitine
   (9E)-octadecenoylcarnitine [extracellular] => (9E)-octadecenoylcarnitine [cytosol] Closed in the default model.

3774. Transport of Elaidic Carnitine by Diffusion
   (9E)-octadecenoylcarnitine [cytosol] => (9E)-octadecenoylcarnitine [extracellular] Closed in the default model.

3775. Transport of Tetradecanoyl Carnitine, Sodium Symport, EC 3.1.1.4
   Na+ [cytosol] + tetradecenoylcarnitine(5) [cytosol] <=> Na+ [extracellular] + tetradecenoylcarnitine(5) [extracellular]

3776. Transport of Tetradecanoyl Carnitine
   tetradecenoylcarnitine(5) [extracellular] => tetradecenoylcarnitine(5) [cytosol] Closed in the default model.

3777. Transport of 12-Hydroperoxyeicosa-5, 8, 10, 14-Tetraenoate, by FATP, EC 3.1.1.4
   12(S)-HPETE [cytosol] + ATP [cytosol] + H2O [cytosol] => 12(S)-HPETE [extracellular] + ADP [cytosol] + H+ [cytosol] + Pi [cytosol]
   Evidence: PMID 9831619, 5555776, 23104810 Closed in the default model.

Subsystem: Transport reactions